Biosynthesis of cofactors - Mycobacterium dioxanotrophicus (part 2 of 2)
KEGG pathway mdx01240
Organism: Mycobacterium dioxanotrophicus (Prokaryotes > Bacteria > Actinomycetota > Mycobacterium)
Derived from the reference map by orthology, which does not show that the pathway is active here.

Menaquinone biosynthesis, chorismate (+ polyprenyl-PP) => menaquinol (module M00116, partly present):
Step 7: 1,4-Dihydroxy-2-naphthoyl-CoA => 1,4-Dihydroxy-2-naphthoate. 1,4-Dihydroxy-2-naphthoyl-CoA + H2O <=> 1,4-Dihydroxy-2-naphthoate + CoA (R07262, EC 3.1.2.28). Catalysed by 1,4-dihydroxy-2-naphthoyl-CoA hydrolase: BTO20_15555.
Step 8: 1,4-Dihydroxy-2-naphthoate + all-trans-Polyprenyl diphosphate => Demethylmenaquinol. all-trans-Polyprenyl diphosphate + 1,4-Dihydroxy-2-naphthoate <=> Demethylmenaquinol + Diphosphate + CO2 (R10757, EC 2.5.1.74). Catalysed by 1,4-dihydroxy-2-naphthoate polyprenyltransferase: BTO20_05295.
Step 9: Demethylmenaquinol => Menaquinol. Demethylmenaquinol + S-Adenosyl-L-methionine <=> Menaquinol + S-Adenosyl-L-homocysteine (R09736, EC 2.1.1.163). Catalysed by demethylmenaquinone methyltransferase / 2-methoxy-6-polyprenyl-1,4-benzoquinol methylase: BTO20_05565.

Tetrahydrofolate biosynthesis, mediated by ribA and trpF, GTP => THF (module M00840, partly present):
Step 1: GTP => 2,5-Diamino-6-(5-phospho-D-ribosylamino)pyrimidin-4(3H)-one. Reaction R00425 (BTO20_03995, BTO20_18590, BTO20_21670, BTO20_33510, BTO20_33645), as in step 1 of module M00125.
Step 2: 2,5-Diamino-6-(5-phospho-D-ribosylamino)pyrimidin-4(3H)-one => Dihydroneopterin phosphate. Reaction R11072. No gene is listed for this step.
Step 3: Dihydroneopterin phosphate => 7,8-Dihydroneopterin. Reaction R04621. No gene is listed for this step.
Step 4: 7,8-Dihydroneopterin => 6-(Hydroxymethyl)-7,8-dihydropterin. 7,8-Dihydroneopterin <=> Glycolaldehyde + 6-(Hydroxymethyl)-7,8-dihydropterin (R03504, EC 4.1.2.25). Catalysed by 7,8-dihydroneopterin aldolase/epimerase/oxygenase: BTO20_04090.
Step 5: 6-(Hydroxymethyl)-7,8-dihydropterin => 6-Hydroxymethyl-7,8-dihydropterin diphosphate. ATP + 6-(Hydroxymethyl)-7,8-dihydropterin <=> AMP + 6-Hydroxymethyl-7,8-dihydropterin diphosphate (R03503, EC 2.7.6.3). Catalysed by 2-amino-4-hydroxy-6-hydroxymethyldihydropteridine diphosphokinase: BTO20_04095.
Step 6: From the product of step 4: 6-(Hydroxymethyl)-7,8-dihydropterin => Dihydropteroate. 6-(Hydroxymethyl)-7,8-dihydropterin + 4-Aminobenzoate <=> Dihydropteroate + H2O (R03066, EC 2.5.1.15). Catalysed by dihydropteroate synthase: BTO20_00790, BTO20_04085, BTO20_09055.
Step 7: From the product of step 5: 6-Hydroxymethyl-7,8-dihydropterin diphosphate => Dihydropteroate. 6-Hydroxymethyl-7,8-dihydropterin diphosphate + 4-Aminobenzoate <=> Diphosphate + Dihydropteroate (R03067, EC 2.5.1.15). Catalysed by dihydropteroate synthase: BTO20_00790, BTO20_04085, BTO20_09055.
Step 8: Dihydropteroate => Dihydrofolate. ATP + Dihydropteroate + L-Glutamate <=> ADP + Orthophosphate + Dihydrofolate (R02237, EC 6.3.2.12, 6.3.2.17). Catalysed by dihydrofolate synthase / folylpolyglutamate synthase: BTO20_00780, BTO20_11930.
Step 9: Dihydrofolate <=> Tetrahydrofolate. Tetrahydrofolate + NAD+ <=> Dihydrofolate + NADH + H+ (R00936, EC 1.5.1.3). Catalysed by dihydrofolate reductase: BTO20_22300. Alternatively: Tetrahydrofolate + NADP+ <=> Dihydrofolate + NADPH + H+ (R00939, EC 1.5.1.3). Catalysed by dihydrofolate reductase: BTO20_22300.

De novo pyrimidine biosynthesis, glutamine (+ PRPP) => UMP (module M00051, partly present):
Step 1: L-Glutamine => Carbamoyl phosphate. 2 ATP + L-Glutamine + HCO3- + H2O <=> 2 ADP + Orthophosphate + L-Glutamate + Carbamoyl phosphate (R00575, EC 6.3.5.5). Catalysed by carbamoyl-phosphate synthase large subunit: carB (BTO20_18760); carbamoyl-phosphate synthase small subunit: BTO20_18765.
Step 2: Carbamoyl phosphate => N-Carbamoyl-L-aspartate. Carbamoyl phosphate + L-Aspartate <=> Orthophosphate + N-Carbamoyl-L-aspartate (R01397, EC 2.1.3.2). Catalysed by aspartate carbamoyltransferase catalytic subunit: BTO20_18780.
Step 3: N-Carbamoyl-L-aspartate => (S)-Dihydroorotate. (S)-Dihydroorotate + H2O <=> N-Carbamoyl-L-aspartate (R01993, EC 3.5.2.3). Catalysed by dihydroorotase: pyrC (BTO20_18775).
Step 4: (S)-Dihydroorotate => Orotate. (S)-Dihydroorotate + Quinone <=> Orotate + Hydroquinone (R01868, EC 1.3.5.2). Catalysed by dihydroorotate dehydrogenase: BTO20_13790.
Step 5: Orotate + 5-Phospho-alpha-D-ribose 1-diphosphate => Orotidine 5'-phosphate. Orotidine 5'-phosphate + Diphosphate <=> Orotate + 5-Phospho-alpha-D-ribose 1-diphosphate (R01870, EC 2.4.2.10). Catalysed by orotate phosphoribosyltransferase: BTO20_01740.
Step 6: Orotidine 5'-phosphate => UMP. Orotidine 5'-phosphate <=> UMP + CO2 (R00965, EC 4.1.1.23). Catalysed by orotidine-5'-phosphate decarboxylase: BTO20_18755.

Thiamine biosynthesis, prokaryotes, AIR (+ DXP/glycine) => TMP/TPP (module M00895, partly present):
Step 1: Sulfur-carrier protein => Adenylyl-[sulfur-carrier protein]. Reaction R07459. No gene is listed for this step.
Step 2: Adenylyl-[sulfur-carrier protein] => Thiocarboxy-[sulfur-carrier protein]. Reaction R07461. No gene is listed for this step.
Step 3: New starting compound: Glycine => Iminoglycine. Glycine + Oxygen <=> Iminoglycine + Hydrogen peroxide (R07463, EC 1.4.3.19). Catalysed by glycine oxidase: BTO20_32030.
Step 4: 1-Deoxy-D-xylulose 5-phosphate + Iminoglycine + Thiocarboxy-[sulfur-carrier protein] => 2-[(2R,5Z)-2-Carboxy-4-methylthiazol-5(2H)-ylidene]ethyl phosphate. 1-Deoxy-D-xylulose 5-phosphate + Iminoglycine + Thiocarboxy-[sulfur-carrier protein] <=> 2-[(2R,5Z)-2-Carboxy-4-methylthiazol-5(2H)-ylidene]ethyl phosphate + Sulfur-carrier protein + 2 H2O (R10247, EC 2.8.1.10). Catalysed by thiazole synthase: thiG (BTO20_32020).
Step 5: 2-[(2R,5Z)-2-Carboxy-4-methylthiazol-5(2H)-ylidene]ethyl phosphate => 2-(2-Carboxy-4-methylthiazol-5-yl)ethyl phosphate. Reaction R09977. No gene is listed for this step.
Step 6: New starting compound: Aminoimidazole ribotide => 4-Amino-2-methyl-5-(phosphooxymethyl)pyrimidine. Aminoimidazole ribotide + S-Adenosyl-L-methionine <=> 4-Amino-2-methyl-5-(phosphooxymethyl)pyrimidine + 5'-Deoxyadenosine + L-Methionine + Formate + CO (R03472, EC 4.1.99.17). Catalysed by phosphomethylpyrimidine synthase: BTO20_31880.
Step 7: 4-Amino-2-methyl-5-(phosphooxymethyl)pyrimidine => 4-Amino-5-hydroxymethyl-2-methylpyrimidine diphosphate. ATP + 4-Amino-2-methyl-5-(phosphooxymethyl)pyrimidine <=> ADP + 4-Amino-5-hydroxymethyl-2-methylpyrimidine diphosphate (R04509, EC 2.7.4.7). Catalysed by hydroxymethylpyrimidine/phosphomethylpyrimidine kinase: BTO20_31885.
Step 8: 4-Amino-5-hydroxymethyl-2-methylpyrimidine diphosphate + 2-(2-Carboxy-4-methylthiazol-5-yl)ethyl phosphate => Thiamin monophosphate. 4-Amino-5-hydroxymethyl-2-methylpyrimidine diphosphate + 2-(2-Carboxy-4-methylthiazol-5-yl)ethyl phosphate <=> Thiamin monophosphate + Diphosphate + CO2 (R10712, EC 2.5.1.3). Catalysed by thiamine-phosphate pyrophosphorylase: BTO20_32035.
Step 9: Thiamin monophosphate => Thiamin diphosphate. ATP + Thiamin monophosphate <=> ADP + Thiamin diphosphate (R00617, EC 2.7.4.16). Catalysed by thiamine-monophosphate kinase: BTO20_23355.

Molybdenum cofactor biosynthesis, GTP => molybdenum cofactor (module M00880, partly present):
Step 1: GTP => (8S)-3',8-Cyclo-7,8-dihydroguanosine 5'-triphosphate. GTP + S-Adenosyl-L-methionine + Reduced acceptor <=> (8S)-3',8-Cyclo-7,8-dihydroguanosine 5'-triphosphate + 5'-Deoxyadenosine + L-Methionine + Acceptor (R09394, EC 4.1.99.22). Catalysed by GTP 3',8-cyclase: BTO20_29865, BTO20_32340.
Step 2: (8S)-3',8-Cyclo-7,8-dihydroguanosine 5'-triphosphate => Precursor Z. (8S)-3',8-Cyclo-7,8-dihydroguanosine 5'-triphosphate + H2O <=> Precursor Z + Diphosphate (R11372, EC 4.6.1.17). Catalysed by cyclic pyranopterin monophosphate synthase: BTO20_29890.
Step 3: Precursor Z => Molybdopterin. Precursor Z + 2 Thiocarboxy-[sulfur-carrier protein] <=> Molybdopterin + 2 Sulfur-carrier protein (R09395, EC 2.8.1.12). Catalysed by molybdopterin synthase catalytic subunit: BTO20_29880.
Step 4: Molybdopterin => Adenylated molybdopterin. Reaction R09726. No gene is listed for this step.
Step 5: Adenylated molybdopterin => Molybdoenzyme molybdenum cofactor. Adenylated molybdopterin + Molybdate <=> Molybdoenzyme molybdenum cofactor + AMP + H2O (R09735, EC 2.10.1.1). Catalysed by molybdopterin molybdotransferase: BTO20_04670, BTO20_07415.

C1-unit interconversion, prokaryotes (module M00140, partly present):
Step 1: Tetrahydrofolate => 5,10-Methylenetetrahydrofolate. 5,10-Methylenetetrahydrofolate + Glycine + H2O <=> Tetrahydrofolate + L-Serine (R00945, EC 2.1.2.1). Catalysed by glycine hydroxymethyltransferase: BTO20_08245, BTO20_27645, BTO20_32600.
Step 2: 5,10-Methylenetetrahydrofolate <=> 5,10-Methenyltetrahydrofolate. 5,10-Methylenetetrahydrofolate + NADP+ <=> 5,10-Methenyltetrahydrofolate + NADPH (R01220, EC 1.5.1.5). Catalysed by methylenetetrahydrofolate dehydrogenase (NADP+) / methenyltetrahydrofolate cyclohydrolase: BTO20_27125.
Step 3: 5,10-Methenyltetrahydrofolate <=> 10-Formyltetrahydrofolate. 5,10-Methenyltetrahydrofolate + H2O <=> 10-Formyltetrahydrofolate + H+ (R01655, EC 3.5.4.9). Catalysed by methylenetetrahydrofolate dehydrogenase (NADP+) / methenyltetrahydrofolate cyclohydrolase: BTO20_27125.
Step 4: 10-Formyltetrahydrofolate => Tetrahydrofolate. Reaction R00943. No gene is listed for this step.

Further reactions:
- Cobalt-sirohydrochlorin => Cobalt-factor III. Cobalt-sirohydrochlorin + S-Adenosyl-L-methionine <=> Cobalt-factor III + S-Adenosyl-L-homocysteine (R05808, EC 2.1.1.151). Catalysed by precorrin-2 C20-methyltransferase / precorrin-3B C17-methyltransferase: BTO20_14155.
- Cobalt-precorrin 4 => Cobalt-precorrin 5A. Cobalt-precorrin 4 + S-Adenosyl-L-methionine <=> Cobalt-precorrin 5A + S-Adenosyl-L-homocysteine (R05810, EC 2.1.1.271). Catalysed by precorrin-4/cobalt-precorrin-4 C11-methyltransferase: BTO20_14130.
- Cobalt-precorrin 6 => Cobalt-dihydro-precorrin 6. Cobalt-precorrin 6 + NADH + H+ <=> Cobalt-dihydro-precorrin 6 + NAD+ (R05812, EC 1.3.1.106). Catalysed by precorrin-6A/cobalt-precorrin-6A reductase: BTO20_14135.
- Cobalt-dihydro-precorrin 6 => Cobalt-precorrin 7. Cobalt-dihydro-precorrin 6 + S-Adenosyl-L-methionine <=> Cobalt-precorrin 7 + S-Adenosyl-L-homocysteine + CO2 (R07774, EC 2.1.1.196). Catalysed by precorrin-6B C5,15-methyltransferase / cobalt-precorrin-6B C5,C15-methyltransferase: BTO20_14125.
- Cobalt-precorrin 7 => Cobalt-precorrin 8. Cobalt-precorrin 7 + S-Adenosyl-L-methionine <=> Cobalt-precorrin 8 + S-Adenosyl-L-homocysteine (R07775, EC 2.1.1.289). Catalysed by precorrin-6B C5,15-methyltransferase / cobalt-precorrin-6B C5,C15-methyltransferase: BTO20_14125.
- Cobalt-precorrin 8 <=> Cobyrinate (R05814, EC 5.4.99.60). Catalysed by precorrin-8X/cobalt-precorrin-8 methylmutase: BTO20_14160.
- Cobyrinate => Cob(II)yrinate a,c diamide. Cobyrinate + 2 L-Glutamine + 2 ATP + 2 H2O <=> Cob(II)yrinate a,c diamide + 2 L-Glutamate + 2 ADP + 2 Orthophosphate (R05815, EC 6.3.5.11). Catalysed by cobyrinic acid a,c-diamide synthase: BTO20_22565.
- 3-Ketoglutaryl-[acp] methyl ester => 3-Hydroxyglutaryl-[acp] methyl ester. 3-Ketoglutaryl-[acp] methyl ester + NADPH + H+ <=> 3-Hydroxyglutaryl-[acp] methyl ester + NADP+ (R10116, EC 1.1.1.100). Catalysed by 3-oxoacyl-[acyl-carrier protein] reductase: BTO20_04550, BTO20_06330, BTO20_10440, BTO20_10510, BTO20_12940, BTO20_21530, BTO20_21680, BTO20_24185, BTO20_24255, BTO20_33635, BTO20_34600, BTO20_35055.
- 3-Ketopimeloyl-[acp] methyl ester => 3-Hydroxypimeloyl-[acp] methyl ester. 3-Ketopimeloyl-[acp] methyl ester + NADPH + H+ <=> 3-Hydroxypimeloyl-[acp] methyl ester + NADP+ (R10120, EC 1.1.1.100). Catalysed by 3-oxoacyl-[acyl-carrier protein] reductase: BTO20_04550, BTO20_06330, BTO20_10440, BTO20_10510, BTO20_12940, BTO20_21530, BTO20_21680, BTO20_24185, BTO20_24255, BTO20_33635, BTO20_34600, BTO20_35055.
- 4-Hydroxy-3-polyprenylbenzoate => 2-Polyprenylphenol. 2-Polyprenylphenol + CO2 <=> 4-Hydroxy-3-polyprenylbenzoate (R04985, EC 4.1.1.98). Catalysed by flavin prenyltransferase: BTO20_01350, BTO20_30045.
- 2-Methoxy-6-all-trans-polyprenyl-1,4-benzoquinol => 5-Methoxy-2-methyl-3-(all-trans-polyprenyl)benzene-1,4-diol. S-Adenosyl-L-methionine + 2-Methoxy-6-all-trans-polyprenyl-1,4-benzoquinol <=> S-Adenosyl-L-homocysteine + 5-Methoxy-2-methyl-3-(all-trans-polyprenyl)benzene-1,4-diol (R09737, EC 2.1.1.201). Catalysed by demethylmenaquinone methyltransferase / 2-methoxy-6-polyprenyl-1,4-benzoquinol methylase: BTO20_05565.
- D-Fructose 6-phosphate => D-Mannose 6-phosphate. D-Mannose 6-phosphate <=> D-Fructose 6-phosphate (R00772, EC 5.3.1.8). Catalysed by mannose-6-phosphate isomerase: BTO20_26000.
- D-Mannose 1-phosphate => GDP-mannose. GTP + D-Mannose 1-phosphate <=> Diphosphate + GDP-mannose (R00885, EC 2.7.7.13). Catalysed by mannose-1-phosphate guanylyltransferase: BTO20_26045.
- D-Glucose 1-phosphate => UDP-glucose. UTP + D-Glucose 1-phosphate <=> Diphosphate + UDP-glucose (R00289, EC 2.7.7.9). Catalysed by UTP--glucose-1-phosphate uridylyltransferase: BTO20_07410.
- UDP-glucose => UDP-glucuronate. UDP-glucose + H2O + 2 NAD+ <=> UDP-glucuronate + 2 NADH + 2 H+ (R00286, EC 1.1.1.22). Catalysed by UDPglucose 6-dehydrogenase: BTO20_26415, BTO20_32830.
- 2-Oxo-3-hydroxy-4-phosphobutanoate <=> O-Phospho-4-hydroxy-L-threonine. O-Phospho-4-hydroxy-L-threonine + 2-Oxoglutarate <=> 2-Oxo-3-hydroxy-4-phosphobutanoate + L-Glutamate (R05085, EC 2.6.1.52). Catalysed by phosphoserine aminotransferase: BTO20_29730.
- Pyridoxine phosphate => Pyridoxal phosphate. Pyridoxine phosphate + Oxygen <=> Hydrogen peroxide + Pyridoxal phosphate (R00278, EC 1.4.3.5). Catalysed by pyridoxamine 5'-phosphate oxidase: BTO20_29685.
- (2S)-2-Phospholactate => (2S)-Lactyl-2-diphospho-5'-guanosine. (2S)-2-Phospholactate + GTP <=> (2S)-Lactyl-2-diphospho-5'-guanosine + Diphosphate (R09397, EC 2.7.7.68). Catalysed by 2-phospho-L-lactate/phosphoenolpyruvate guanylyltransferase: BTO20_23385.
- (2S)-Lactyl-2-diphospho-5'-guanosine + 7,8-Didemethyl-8-hydroxy-5-deazariboflavin => Coenzyme F420-0. 7,8-Didemethyl-8-hydroxy-5-deazariboflavin + (2S)-Lactyl-2-diphospho-5'-guanosine <=> Coenzyme F420-0 + GMP (R09398, EC 2.7.8.28). Catalysed by LPPG:FO 2-phospho-L-lactate transferase: BTO20_26030.
- 3-Aminopropanal => beta-Alanine. 3-Aminopropanal + NAD+ + H2O <=> beta-Alanine + NADH + H+ (R00904, EC 1.2.1.3). Catalysed by aldehyde dehydrogenase (NAD+): BTO20_10710, BTO20_10765, BTO20_22835, BTO20_24130, BTO20_30810, BTO20_32230, BTO20_34820.
- 8-Amino-7-(carboxyamino)nonanoate => Dethiobiotin. 8-Amino-7-(carboxyamino)nonanoate + ATP <=> Dethiobiotin + ADP + Orthophosphate (R12934, EC 6.3.3.3). Catalysed by dethiobiotin synthetase: BTO20_17970.
- L-Glutamate => gamma-L-Glutamyl-L-cysteine. ATP + L-Glutamate + L-Cysteine <=> ADP + Orthophosphate + gamma-L-Glutamyl-L-cysteine (R00894, EC 6.3.2.2). Catalysed by glutamate---cysteine ligase: BTO20_03095.
- D-Ribose 5-phosphate + D-Glyceraldehyde 3-phosphate + L-Glutamine => Pyridoxal phosphate. D-Ribose 5-phosphate + D-Glyceraldehyde 3-phosphate + L-Glutamine <=> Pyridoxal phosphate + L-Glutamate + 3 H2O + Orthophosphate (R10089, EC 4.3.3.6). Catalysed by pyridoxal 5'-phosphate synthase pdxS subunit: BTO20_19325, BTO20_34555; pyridoxal 5'-phosphate synthase pdxT subunit: BTO20_19315.
- Chorismate => 4-Amino-4-deoxychorismate. Chorismate + L-Glutamine <=> 4-Amino-4-deoxychorismate + L-Glutamate (R01716, EC 2.6.1.85). Catalysed by para-aminobenzoate synthetase component II: BTO20_36205; para-aminobenzoate synthetase component I: BTO20_00785, BTO20_07530; para-aminobenzoate synthetase: BTO20_27415.
- 4-Amino-4-deoxychorismate => 4-Aminobenzoate. 4-Amino-4-deoxychorismate <=> 4-Aminobenzoate + Pyruvate (R05553, EC 4.1.3.38). Catalysed by 4-amino-4-deoxychorismate lyase: BTO20_30550.
- Phylloquinone => Phylloquinol. Phylloquinone + NADH + H+ <=> Phylloquinol + NAD+ (R03816, EC 1.6.5.2). Catalysed by NAD(P)H dehydrogenase (quinone): BTO20_13940, BTO20_23495.
- Heme => Heme O. Heme + H2O + trans,trans-Farnesyl diphosphate <=> Heme O + Diphosphate (R07411, EC 2.5.1.141). Catalysed by heme o synthase: BTO20_18475.
- Heme O => Heme A. Heme O + H2O + 2 Acceptor <=> Heme A + 2 Reduced acceptor (R07412, EC 1.17.99.9). Catalysed by heme a synthase: BTO20_18455.
- GTP => 7,8-Dihydroneopterin 3'-triphosphate. GTP + H2O <=> 7,8-Dihydroneopterin 3'-triphosphate + Formate (R00424, EC 3.5.4.16). Catalysed by GTP cyclohydrolase IA: BTO20_04080.
- 4-Methyl-5-(2-phosphooxyethyl)thiazole + 4-Amino-5-hydroxymethyl-2-methylpyrimidine diphosphate => Thiamin monophosphate. 4-Amino-5-hydroxymethyl-2-methylpyrimidine diphosphate + 4-Methyl-5-(2-phosphooxyethyl)thiazole <=> Diphosphate + Thiamin monophosphate (R03223, EC 2.5.1.3). Catalysed by thiamine-phosphate pyrophosphorylase: BTO20_32035.
- Menaquinone => Menaquinol. Menaquinone + H+ + NADH <=> Menaquinol + NAD+ (R02964, EC 1.6.5.2). Catalysed by NAD(P)H dehydrogenase (quinone): BTO20_13940, BTO20_23495.
- NAD+ => NADP+. ATP + NAD+ <=> ADP + NADP+ (R00104, EC 2.7.1.23). Catalysed by NAD+ kinase: BTO20_14645.
- Dihydrofolate <=> Folate. Dihydrofolate + NAD+ <=> Folate + NADH + H+ (R02235, EC 1.5.1.3). Catalysed by dihydrofolate reductase: BTO20_22300.
- Folate => Tetrahydrofolate. Tetrahydrofolate + 2 NAD+ <=> Folate + 2 NADH + 2 H+ (R00937, EC 1.5.1.3). Catalysed by dihydrofolate reductase: BTO20_22300.
- Tetrahydrofolate <=> THF-L-glutamate. ATP + Tetrahydrofolate + L-Glutamate <=> ADP + Orthophosphate + THF-L-glutamate (R00942, EC 6.3.2.17). Catalysed by dihydrofolate synthase / folylpolyglutamate synthase: BTO20_00780, BTO20_11930.
- Folate => Tetrahydrofolate. Tetrahydrofolate + 2 NADP+ <=> Folate + 2 NADPH + 2 H+ (R00940, EC 1.5.1.3). Catalysed by dihydrofolate reductase: BTO20_22300.
- Dihydrofolate <=> Folate. Dihydrofolate + NADP+ <=> Folate + NADPH + H+ (R02236, EC 1.5.1.3). Catalysed by dihydrofolate reductase: BTO20_22300.
- Thiamine => 5-(2-Hydroxyethyl)-4-methylthiazole + 4-Amino-5-hydroxymethyl-2-methylpyrimidine. Thiamine + H2O <=> 4-Amino-5-hydroxymethyl-2-methylpyrimidine + 5-(2-Hydroxyethyl)-4-methylthiazole + H+ (R02133, EC 3.5.99.2). Catalysed by thiaminase (transcriptional activator TenA): BTO20_16440.
- 4-Amino-5-hydroxymethyl-2-methylpyrimidine => 4-Amino-2-methyl-5-(phosphooxymethyl)pyrimidine. ATP + 4-Amino-5-hydroxymethyl-2-methylpyrimidine <=> ADP + 4-Amino-2-methyl-5-(phosphooxymethyl)pyrimidine (R03471, EC 2.7.1.49). Catalysed by hydroxymethylpyrimidine/phosphomethylpyrimidine kinase: BTO20_31885.
- Enzyme N6-(dihydrolipoyl)lysine <=> Enzyme N6-(lipoyl)lysine. Enzyme N6-(dihydrolipoyl)lysine + NAD+ <=> Enzyme N6-(lipoyl)lysine + NADH + H+ (R07618, EC 1.8.1.4). Catalysed by dihydrolipoyl dehydrogenase: BTO20_04860, BTO20_21765, BTO20_29355, BTO20_32585.
- Pyridoxal <=> Pyridoxal phosphate. ATP + Pyridoxal <=> ADP + Pyridoxal phosphate (R00174, EC 2.7.1.35). Catalysed by pyridoxine kinase: BTO20_17295.
- L-Methionine => S-Adenosyl-L-methionine. Orthophosphate + Diphosphate + S-Adenosyl-L-methionine <=> ATP + L-Methionine + H2O (R00177, EC 2.5.1.6). Catalysed by S-adenosylmethionine synthetase: BTO20_18720.
- Nicotinamide => Nicotinate. Nicotinamide + H2O <=> Nicotinate + Ammonia (R01268, EC 3.5.1.19). Catalysed by nicotinamidase/pyrazinamidase: BTO20_01800.
- Nicotinate => Nicotinate D-ribonucleotide. Nicotinate D-ribonucleotide + Diphosphate + ADP + Orthophosphate <=> Nicotinate + 5-Phospho-alpha-D-ribose 1-diphosphate + ATP + H2O + H+ (R01724, EC 6.3.4.21). Catalysed by nicotinate phosphoribosyltransferase: BTO20_09995.
- Cob(I)alamin => Cobamide coenzyme. ATP + Cob(I)alamin <=> Triphosphate + Cobamide coenzyme (R01492, EC 2.5.1.17). Catalysed by cob(I)alamin adenosyltransferase: BTO20_09895; cob(I)alamin adenosyltransferase: BTO20_22570.
- Pyridoxine <=> Pyridoxine phosphate. ATP + Pyridoxine <=> ADP + Pyridoxine phosphate (R01909, EC 2.7.1.35). Catalysed by pyridoxine kinase: BTO20_17295.
- 3-(4-Hydroxyphenyl)pyruvate => Homogentisate. 3-(4-Hydroxyphenyl)pyruvate + Oxygen <=> Homogentisate + CO2 (R02521, EC 1.13.11.27). Catalysed by 4-hydroxyphenylpyruvate dioxygenase: BTO20_12710.
- L-Cysteine => [Enzyme]-S-sulfanylcysteine. [Enzyme]-cysteine + L-Cysteine <=> [Enzyme]-S-sulfanylcysteine + L-Alanine (R07460, EC 2.8.1.7). Catalysed by cysteine desulfurase: BTO20_23670.
- Reduced FMN => Dimethylbenzimidazole. Reduced FMN + Oxygen <=> Dimethylbenzimidazole + D-Erythrose 4-phosphate + H2O (R09083, EC 1.13.11.79). Catalysed by 5,6-dimethylbenzimidazole synthase: BTO20_04320.
- 7,8-Dihydrobiopterin => Tetrahydrobiopterin. Tetrahydrobiopterin + NADP+ <=> 7,8-Dihydrobiopterin + NADPH + H+ (R11765, EC 1.5.1.3). Catalysed by dihydrofolate reductase: BTO20_22300.
- THF-polyglutamate <=> THF-polyglutamate. ATP + THF-polyglutamate(n) + L-Glutamate <=> ADP + Orthophosphate + THF-polyglutamate(n+1) (R04241, EC 6.3.2.17). Catalysed by dihydrofolate synthase / folylpolyglutamate synthase: BTO20_00780, BTO20_11930.

Modules complete in this genome:
- Adenine ribonucleotide biosynthesis, IMP => ADP,ATP (M00049)
- Pyrimidine ribonucleotide biosynthesis, UMP => UDP/UTP,CDP/CTP (M00052)
- NAD biosynthesis, aspartate => quinolinate => NAD (M00115)
- Pantothenate biosynthesis, valine/L-aspartate => pantothenate (M00119)
- Coenzyme A biosynthesis, pantothenate => CoA (M00120)
- Cobalamin biosynthesis, cobyrinate a,c-diamide => cobalamin (M00122)
- Biotin biosynthesis, pimeloyl-ACP/CoA => biotin (M00123)
- Siroheme biosynthesis, glutamyl-tRNA => siroheme (M00846)
- Lipoic acid biosynthesis, plants and bacteria, octanoyl-ACP => dihydrolipoyl-E2/H (M00881)
- Heme biosynthesis, bacteria, glutamyl-tRNA => coproporphyrin III => heme (M00926)
- Pyridoxal phosphate biosynthesis, R5P + glyceraldehyde-3P + glutamine => pyridoxal-P (M00916)
